# Styrene degradation - Serratia marcescens SM39
KEGG pathway smar00643
Organism: Serratia marcescens SM39 (Prokaryotes > Bacteria > Enterobacteria > Serratia)
The steps and any description are KEGG's general ones. This genome's genes are matched to them by orthology.
Class: Metabolism > Xenobiotics biodegradation and metabolism

Reactions
* 4-Maleylacetoacetate <=> 4-Fumarylacetoacetate (R03181, EC 5.2.1.2). Catalysed by maleylacetoacetate isomerase: mhbI (SM39_2827).
* Phenylacetaldehyde => Phenylacetic acid. Phenylacetaldehyde + NAD+ + H2O <=> Phenylacetic acid + NADH + H+ (R02536, EC 1.2.1.39). Catalysed by phenylacetaldehyde dehydrogenase: feaB (SM39_0303).
